A KEGG organism pathway
Organism: Peribacillus psychrosaccharolyticus (Prokaryotes > Bacteria > Bacilli > Peribacillus)
Genes are placed on KEGG's reference pathway by orthology. The organism may not use every step.

Reaction sequence 1
Step 1: D-Fructose 6-phosphate => D-Glucosamine 6-phosphate. L-Glutamine + D-Fructose 6-phosphate <=> L-Glutamate + D-Glucosamine 6-phosphate (R00768, EC 2.6.1.16). Catalysed by glutamine---fructose-6-phosphate transaminase (isomerizing): glmS (I6J18_13435).
Step 2: D-Glucosamine 6-phosphate => alpha-D-Glucosamine 1-phosphate. alpha-D-Glucosamine 1-phosphate <=> D-Glucosamine 6-phosphate (R02060, EC 5.4.2.10). Catalysed by phosphoglucosamine mutase: I6J18_13440.
Step 3: alpha-D-Glucosamine 1-phosphate => N-Acetyl-alpha-D-glucosamine 1-phosphate. Acetyl-CoA + alpha-D-Glucosamine 1-phosphate <=> CoA + N-Acetyl-alpha-D-glucosamine 1-phosphate (R05332, EC 2.3.1.157). Catalysed by bifunctional UDP-N-acetylglucosamine pyrophosphorylase / glucosamine-1-phosphate N-acetyltransferase: glmU (I6J18_14190).
Step 4: N-Acetyl-alpha-D-glucosamine 1-phosphate => UDP-N-acetyl-alpha-D-glucosamine. UTP + N-Acetyl-alpha-D-glucosamine 1-phosphate <=> Diphosphate + UDP-N-acetyl-alpha-D-glucosamine (R00416, EC 2.7.7.23). Catalysed by bifunctional UDP-N-acetylglucosamine pyrophosphorylase / glucosamine-1-phosphate N-acetyltransferase: glmU.
Step 5: UDP-N-acetyl-alpha-D-glucosamine => UDP-N-acetyl-3-(1-carboxyvinyl)-D-glucosamine. Phosphoenolpyruvate + UDP-N-acetyl-alpha-D-glucosamine <=> UDP-N-acetyl-3-(1-carboxyvinyl)-D-glucosamine + Orthophosphate (R00660, EC 2.5.1.7). Catalysed by UDP-N-acetylglucosamine 1-carboxyvinyltransferase: I6J18_15505, murA (I6J18_15715).
Step 6: UDP-N-acetyl-3-(1-carboxyvinyl)-D-glucosamine => UDP-N-acetylmuramate. UDP-N-acetylmuramate + NAD+ <=> UDP-N-acetyl-3-(1-carboxyvinyl)-D-glucosamine + NADH + H+ (R03191, EC 1.3.1.98). Catalysed by UDP-N-acetylmuramate dehydrogenase: murB (I6J18_19915). Alternatively: UDP-N-acetylmuramate + NADP+ <=> UDP-N-acetyl-3-(1-carboxyvinyl)-D-glucosamine + NADPH + H+ (R03192, EC 1.3.1.98). Catalysed by UDP-N-acetylmuramate dehydrogenase: murB.

Reaction sequence 2
Step 1: D-Glucose 1-phosphate => dTDP-glucose. dTTP + D-Glucose 1-phosphate <=> Diphosphate + dTDP-glucose (R02328, EC 2.7.7.24). Catalysed by glucose-1-phosphate thymidylyltransferase: rfbA (I6J18_08380).
Step 2: dTDP-glucose => dTDP-4-oxo-6-deoxy-D-glucose. dTDP-glucose <=> dTDP-4-oxo-6-deoxy-D-glucose + H2O (R06513, EC 4.2.1.46). Catalysed by dTDP-glucose 4,6-dehydratase: rfbB (I6J18_08395).
Step 3: dTDP-4-oxo-6-deoxy-D-glucose <=> dTDP-4-dehydro-beta-L-rhamnose (R06514, EC 5.1.3.13). Catalysed by dTDP-4-dehydrorhamnose 3,5-epimerase: rfbC (I6J18_08385).
Step 4: dTDP-4-dehydro-beta-L-rhamnose => dTDP-L-rhamnose. dTDP-L-rhamnose + NADP+ <=> dTDP-4-dehydro-beta-L-rhamnose + NADPH + H+ (R02777, EC 1.1.1.133). Catalysed by dTDP-4-dehydrorhamnose reductase: rfbD (I6J18_08390).

Reaction sequence 3
Step 1: UDP-N-acetyl-alpha-D-glucosamine => UDP-2-acetamido-2,6-dideoxy-beta-L-arabino-hexos-4-ulose. UDP-N-acetyl-alpha-D-glucosamine <=> UDP-2-acetamido-2,6-dideoxy-beta-L-arabino-hexos-4-ulose + H2O (R09697, EC 4.2.1.115). Catalysed by UDP-N-acetylglucosamine 4,6-dehydratase: pseB (I6J18_08575), I6J18_19575.
Step 2: UDP-2-acetamido-2,6-dideoxy-beta-L-arabino-hexos-4-ulose <=> UDP-2-acetamido-2,6-dideoxy-beta-L-lyxo-4-hexulose (R12553, EC 1.1.1.367). Catalysed by UDP-2-acetamido-2,6-beta-L-arabino-hexul-4-ose reductase: I6J18_19580.
Step 3: UDP-2-acetamido-2,6-dideoxy-beta-L-lyxo-4-hexulose => UDP-2-acetamido-2,6-dideoxy-beta-L-talose. UDP-2-acetamido-2,6-dideoxy-beta-L-lyxo-4-hexulose + NADPH + H+ <=> UDP-2-acetamido-2,6-dideoxy-beta-L-talose + NADP+ (R12552, EC 1.1.1.367). Catalysed by UDP-2-acetamido-2,6-beta-L-arabino-hexul-4-ose reductase: I6J18_19580.
Step 4: UDP-2-acetamido-2,6-dideoxy-beta-L-talose <=> UDP-N-acetyl-beta-L-fucosamine (R10676, EC 5.1.3.28). Catalysed by UDP-N-acetyl-L-fucosamine synthase: wecB (I6J18_19585).

Reaction sequence 4
Step 1: alpha-D-Glucose => alpha-D-Glucose 6-phosphate. ATP + alpha-D-Glucose <=> ADP + alpha-D-Glucose 6-phosphate (R01786, EC 2.7.1.2). Catalysed by glucokinase: I6J18_19805, I6J18_20640.
Step 2: alpha-D-Glucose 6-phosphate => D-Glucose 1-phosphate. D-Glucose 1-phosphate <=> alpha-D-Glucose 6-phosphate (R00959, EC 5.4.2.2). Catalysed by phosphoglucomutase: I6J18_10455.
Step 3: D-Glucose 1-phosphate => UDP-glucose. UTP + D-Glucose 1-phosphate <=> Diphosphate + UDP-glucose (R00289, EC 2.7.7.9). Catalysed by UTP--glucose-1-phosphate uridylyltransferase: galU (I6J18_02025), I6J18_03560, galU (I6J18_19375), galU (I6J18_19495), galU (I6J18_19550).

Reaction sequence 5
Step 1: alpha-D-Galactose => alpha-D-Galactose 1-phosphate. ATP + alpha-D-Galactose <=> ADP + alpha-D-Galactose 1-phosphate (R01092, EC 2.7.1.6). Catalysed by galactokinase: I6J18_14915.
Step 2: alpha-D-Galactose 1-phosphate => UDP-alpha-D-galactose. UDP-glucose + alpha-D-Galactose 1-phosphate <=> D-Glucose 1-phosphate + UDP-alpha-D-galactose (R00955, EC 2.7.7.12). Catalysed by UDPglucose--hexose-1-phosphate uridylyltransferase: galT (I6J18_14925).

Further reactions
UDP-N-acetyl-alpha-D-glucosamine => UDP-2-acetamido-4-dehydro-2,6-dideoxyglucose. UDP-N-acetyl-alpha-D-glucosamine <=> UDP-2-acetamido-4-dehydro-2,6-dideoxyglucose + H2O (R10266, EC 4.2.1.135). Catalysed by UDP-N-acetylglucosamine 4,6-dehydratase: I6J18_02020, I6J18_19545.
D-Fructose 6-phosphate <=> D-Mannose 6-phosphate. D-Mannose 6-phosphate <=> D-Fructose 6-phosphate (R00772, EC 5.3.1.8). Catalysed by mannose-6-phosphate isomerase: manA (I6J18_19470).
1,6-Anhydro-N-acetyl-beta-muramate => N-Acetylmuramic acid 6-phosphate. ATP + 1,6-Anhydro-N-acetyl-beta-muramate + H2O <=> ADP + N-Acetylmuramic acid 6-phosphate (R12755, EC 2.7.1.170). Catalysed by anhydro-N-acetylmuramic acid kinase: I6J18_19695.
UDP-glucose => UDP-glucuronate. UDP-glucose + H2O + 2 NAD+ <=> UDP-glucuronate + 2 NADH + 2 H+ (R00286, EC 1.1.1.22). Catalysed by UDPglucose 6-dehydrogenase: I6J18_03585, I6J18_19505.
UDP-N-acetyl-alpha-D-glucosamine <=> UDP-N-acetyl-D-mannosamine (R00420, EC 5.1.3.14). Catalysed by UDP-N-acetylglucosamine 2-epimerase (non-hydrolysing): wecB (I6J18_15595).
UDP-glucose <=> UDP-alpha-D-galactose (R00291, EC 5.1.3.2). Catalysed by UDP-glucose 4-epimerase: galE (I6J18_02055), galE (I6J18_14920), galE (I6J18_19535).
D-Glucose 1-phosphate => ADP-glucose. ATP + D-Glucose 1-phosphate <=> Diphosphate + ADP-glucose (R00948, EC 2.7.7.27). Catalysed by glucose-1-phosphate adenylyltransferase: glgD (I6J18_04165), I6J18_04170.
alpha-D-Glucose 6-phosphate <=> D-Fructose 6-phosphate (R13199, EC 5.3.1.9). Catalysed by glucose-6-phosphate isomerase: I6J18_17230.
D-Fructose => D-Fructose 6-phosphate. ATP + D-Fructose <=> ADP + D-Fructose 6-phosphate (R00760, EC 2.7.1.4). Catalysed by fructokinase: I6J18_08660.

Name of this pathway: Biosynthesis of nucleotide sugars - Peribacillus psychrosaccharolyticus
KEGG pathway ppsr01250
Class: Pathway map

Modules complete in this genome
UDP-Glc biosynthesis, Glc => UDP-Glc (M00549)
UDP-Gal biosynthesis, Gal => UDP-Gal (M00554)
dTDP-L-Rha biosynthesis, Glc-1P => dTDP-L-Rha (M00793)
UDP-L-FucNAc biosynthesis, UDP-GlcNAc => UDP-L-FucNAc (M00923)
UDP-GlcNAc biosynthesis, prokaryotes, Fru-6P => UDP-GlcNAc (M00909)
UDP-MurNAc biosynthesis, Fru-6P => UDP-MurNAc (M00995)
